faecalibacterium_taiwanense (brovolia/bacmodel): 4-amino-2-methyl-5-diphosphomethylpyrimidine biosynthesis
Organism: Faecalibacterium taiwanense
3 reactions and 2 genes.

1. 4-amino-2-methyl-5-phosphomethylpyrimidine synthetase, EC 4.1.99.17
   H2O + NAD + AIR → 4 H+ + NADH + 2 Formate + 4-Amino-5-phosphomethyl-2-methylpyrimidine  (cytosol)
   Genes: scaffold1_size448814_31

2. ATP:4-amino-2-methyl-5-phosphomethylpyrimidine phosphotransferase, EC 2.7.4.7
   H+ + ATP + 4-Amino-5-phosphomethyl-2-methylpyrimidine ⇌ ADP + 4-Amino-2-methyl-5-diphosphomethylpyrimidine  (cytosol)
   Genes: scaffold3_size318724_291

3. thiC (gene name), EC 4.1.99.17
   S-Adenosyl-L-methionine + AIR → 2 H+ + L-Methionine + Formate + 4-Amino-5-phosphomethyl-2-methylpyrimidine + CO + 5'-Deoxyadenosine  (cytosol)
   Genes: scaffold1_size448814_31

Genes: scaffold3_size318724_291, scaffold1_size448814_31